Fatty acid elongation in Neisseria gonorrhoeae TCDC-NG08107
Subsystem of 940296.3 (emmamglass/PATHGENN), a genome-scale metabolic model of Neisseria gonorrhoeae TCDC-NG08107. It holds 7 reactions and 1 gene.
The model file names no subsystems; reactions are grouped by the subsystem or pathway that their identifiers have in BiGG, VMH, KEGG or MetaCyc, so a group may be only a fragment of its pathway.
Identifiers like dex:HWD60_13890 are KEGG genes, often of other species, which seem to stand in for this genome's matching genes.

1. Enoyl-Coa Hydratase (C8:0) (rxn34729_c), EC 4.2.1.17, 4.2.1.74
   (S)-Hydroxyoctanoyl-CoA ⇌ (2E)-Octenoyl-CoA + H2O  (cytosol)
   Genes: dex:HWD60_13890

2. Enoyl-Coa Hydratase (C6:0) (rxn34728_c), EC 4.2.1.-, 4.2.1.17, 4.2.1.74
   (S)-Hydroxyhexanoyl-CoA ⇌ H2O + (2E)-Hexenoyl-CoA  (cytosol)
   Genes: dex:HWD60_13890

3. Enoyl-Coa Hydratase (C14:0) (rxn34732_c), EC 4.2.1.17, 4.2.1.74
   (S)-3-Hydroxytetradecanoyl-CoA ⇌ (2E)-Tetradecenoyl-CoA + H2O  (cytosol)
   Genes: dex:HWD60_13890

4. Enoyl-Coa Hydratase (C12:0) (rxn34731_c), EC 4.2.1.17, 4.2.1.74
   (S)-3-Hydroxydodecanoyl-CoA ⇌ (2E)-Dodecenoyl-CoA + H2O  (cytosol)
   Genes: dex:HWD60_13890

5. Enoyl-Coa Hydratase (C10:0) (rxn34730_c), EC 4.2.1.17, 4.2.1.74
   (S)-Hydroxydecanoyl-CoA ⇌ (2E)-Decenoyl-CoA + H2O  (cytosol)
   Genes: dex:HWD60_13890

6. (3S)-3-Hydroxyacyl-CoA hydro-lyase (rxn06216_c), EC 4.2.1.-, 4.2.1.134, 4.2.1.17
   (S)-3-Hydroxyacyl-CoA ⇌ trans-2-Enoyl-CoA + H2O  (cytosol)
   Genes: dex:HWD60_13890

7. Enoyl-Coa Hydratase (C16:0) (rxn34733_c), EC 4.2.1.17, 4.2.1.74
   (S)-3-Hydroxyhexadecanoyl-CoA ⇌ (2E)-Hexadecenoyl-CoA + H2O  (cytosol)
   Genes: dex:HWD60_13890